One subsystem of model (SysBioChalmers/EnzymeConstrained_humanModels), a genome-scale metabolic model of Homo sapiens: 2696 reactions and 572 genes (part 6 of 15).

798. HMR_5976
   citrulline [extracellular] + tryptophan [cytosol] => citrulline [cytosol] + tryptophan [extracellular]
   Genes: SLC7A9 or SLC7A6 or SLC3A1
   Evidence: PMID 14770309, 14770310

799. HMR_5856
   citrulline [cytosol] + Na+ [extracellular] + tryptophan [extracellular] => citrulline [extracellular] + Na+ [cytosol] + tryptophan [cytosol]
   Genes: SLC7A6
   Evidence: PMID 14770309, 14770310

800. HMR_5977
   citrulline [extracellular] + phenylalanine [cytosol] => citrulline [cytosol] + phenylalanine [extracellular]
   Genes: SLC7A9 or SLC7A6 or SLC3A1
   Evidence: PMID 14770309, 14770310

801. HMR_5861
   citrulline [cytosol] + Na+ [extracellular] + phenylalanine [extracellular] => citrulline [extracellular] + Na+ [cytosol] + phenylalanine [cytosol]
   Genes: SLC7A6
   Evidence: PMID 14770309, 14770310

802. HMR_5978
   citrulline [extracellular] + tyrosine [cytosol] => citrulline [cytosol] + tyrosine [extracellular]
   Genes: SLC7A9 or SLC7A6 or SLC3A1
   Evidence: PMID 14770309, 14770310

803. HMR_5866
   citrulline [cytosol] + Na+ [extracellular] + tyrosine [extracellular] => citrulline [extracellular] + Na+ [cytosol] + tyrosine [cytosol]
   Genes: SLC7A6
   Evidence: PMID 14770309, 14770310

804. HMR_5979
   citrulline [extracellular] + cysteine [cytosol] => citrulline [cytosol] + cysteine [extracellular]
   Genes: SLC7A9 or SLC7A6 or SLC3A1
   Evidence: PMID 14770309, 14770310

805. HMR_5871
   citrulline [cytosol] + cysteine [extracellular] + Na+ [extracellular] => citrulline [extracellular] + cysteine [cytosol] + Na+ [cytosol]
   Genes: SLC7A6
   Evidence: PMID 14770309, 14770310

806. HMR_5980
   citrulline [extracellular] + leucine [cytosol] => citrulline [cytosol] + leucine [extracellular]
   Genes: SLC7A9 or SLC7A6 or SLC3A1
   Evidence: PMID 14770309, 14770310

807. HMR_5876
   citrulline [cytosol] + leucine [extracellular] + Na+ [extracellular] => citrulline [extracellular] + leucine [cytosol] + Na+ [cytosol]
   Genes: SLC7A6
   Evidence: PMID 14770309, 14770310

808. HMR_5981
   citrulline [extracellular] + proline [cytosol] => citrulline [cytosol] + proline [extracellular]
   Genes: SLC7A9 or SLC7A6 or SLC3A1
   Evidence: PMID 14770309, 14770310

809. HMR_5881
   citrulline [cytosol] + Na+ [extracellular] + proline [extracellular] => citrulline [extracellular] + Na+ [cytosol] + proline [cytosol]
   Genes: SLC7A6
   Evidence: PMID 14770309, 14770310

810. HMR_5983
   citrulline [extracellular] + valine [cytosol] => citrulline [cytosol] + valine [extracellular]
   Genes: SLC7A9 or SLC7A6 or SLC3A1
   Evidence: PMID 14770309, 14770310

811. HMR_5891
   citrulline [cytosol] + Na+ [extracellular] + valine [extracellular] => citrulline [extracellular] + Na+ [cytosol] + valine [cytosol]
   Genes: SLC7A6
   Evidence: PMID 14770309, 14770310

812. HMR_5984
   citrulline [extracellular] + threonine [cytosol] => citrulline [cytosol] + threonine [extracellular]
   Genes: SLC7A9 or SLC7A6 or SLC3A1
   Evidence: PMID 14770309, 14770310

813. HMR_5896
   citrulline [cytosol] + Na+ [extracellular] + threonine [extracellular] => citrulline [extracellular] + Na+ [cytosol] + threonine [cytosol]
   Genes: SLC7A6
   Evidence: PMID 14770309, 14770310

814. HMR_5985
   citrulline [extracellular] + homoserine [cytosol] => citrulline [cytosol] + homoserine [extracellular]
   Genes: SLC7A9 or SLC7A6 or SLC3A1
   Evidence: PMID 14770309, 14770310

815. HMR_5901
   citrulline [cytosol] + homoserine [extracellular] + Na+ [extracellular] => citrulline [extracellular] + homoserine [cytosol] + Na+ [cytosol]
   Genes: SLC7A6
   Evidence: PMID 14770309, 14770310

816. HMR_5986
   citrulline [extracellular] + isoleucine [cytosol] => citrulline [cytosol] + isoleucine [extracellular]
   Genes: SLC7A9 or SLC7A6 or SLC3A1
   Evidence: PMID 14770309, 14770310

817. HMR_5906
   citrulline [cytosol] + isoleucine [extracellular] + Na+ [extracellular] => citrulline [extracellular] + isoleucine [cytosol] + Na+ [cytosol]
   Genes: SLC7A6
   Evidence: PMID 14770309, 14770310

818. Amino Acid-Polyamine-Organocation (Apc) Tcdb:2.A.3.8.15
   citrulline [cytosol] + ornithine [extracellular] <=> citrulline [extracellular] + ornithine [cytosol]
   Genes: SLC7A9
   Evidence: PMID 14770309, 14770310

819. HMR_5579
   lysine [cytosol] + ornithine [extracellular] <=> lysine [extracellular] + ornithine [cytosol]
   Genes: SLC7A6 or SLC7A5
   Evidence: PMID 14770309, 14770310

820. HMR_5071
   lysine [extracellular] => lysine [cytosol]
   Genes: SLC7A2 or SLC38A4 or SLC7A1 or SLC7A3
   Evidence: PMID 17466261, 7718542, 10049700, 10072483, 10391915, 10574970, 11004451, 11311135, 11389679, 11557028, 11564694, 11742812, 11827462, 12117417, 12824232, 14574404, 14770310, 7690540, 9751058, 9759917, 12883891, 16288981, 1904693, 4424190, 6432599, 9868191, 15465786, 16082501

821. HMR_5580
   histidine [cytosol] + lysine [extracellular] <=> histidine [extracellular] + lysine [cytosol]
   Genes: SLC7A6 or SLC7A5
   Evidence: PMID 14770309, 14770310

822. HMR_5070
   histidine [cytosol] <=> histidine [extracellular]
   Genes: SLC7A2 or SLC7A8 or SLC7A5 or SLC36A1 or SLC7A1 or SLC43A1 or SLC7A7 or SLC7A3 or SLC43A2 or SLC3A2
   Evidence: PMID 14770310, 11004451, 15465786, 16082501, 17466261, 7718542, 10049700, 10072483, 10391915, 10574970, 11311135, 11389679, 11557028, 11564694, 11742812, 11827462, 12117417, 12824232, 14574404, 7690540, 9751058, 9759917, 12883891, 16288981, 1904693, 4424190, 6432599, 9868191

823. HMR_5333
   histidine [extracellular] + Na+ [extracellular] => histidine [cytosol] + Na+ [cytosol]
   Genes: SLC38A2 or SLC38A4 or SLC6A14
   Evidence: PMID 10823827, 12845534

824. HMR_5585
   histidine [cytosol] + ornithine [extracellular] <=> histidine [extracellular] + ornithine [cytosol]
   Genes: SLC7A6 or SLC7A5
   Evidence: PMID 14770309, 14770310

825. HMR_5335
   H+ [cytosol] + histidine [extracellular] + 2 Na+ [extracellular] => H+ [extracellular] + histidine [cytosol] + 2 Na+ [cytosol]
   Genes: SLC38A3

826. HMR_5830
   glycine [extracellular] + histidine [cytosol] + Na+ [extracellular] => glycine [cytosol] + histidine [extracellular] + Na+ [cytosol]
   Genes: SLC7A6
   Evidence: PMID 14770309, 14770310

827. HMR_5460
   glycine [cytosol] + serine [extracellular] <=> glycine [extracellular] + serine [cytosol]
   Genes: SLC7A5 or SLC7A10 or SLC3A2
   Evidence: PMID 14770309, 14770310

828. HMR_5320
   glycine [extracellular] + Na+ [extracellular] => glycine [cytosol] + Na+ [cytosol]
   Genes: SLC38A1 or SLC38A2 or SLC38A4 or SLC6A19 or SLC6A14
   Evidence: PMID 12845534, 10823827, 11452978, 15632147

829. HMR_5462
   glycine [cytosol] + tryptophan [extracellular] <=> glycine [extracellular] + tryptophan [cytosol]
   Genes: SLC7A5
   Evidence: PMID 14770309, 14770310

830. HMR_5463
   glycine [cytosol] + phenylalanine [extracellular] <=> glycine [extracellular] + phenylalanine [cytosol]
   Genes: SLC7A5
   Evidence: PMID 14770309, 14770310

831. HMR_5464
   glycine [cytosol] + tyrosine [extracellular] <=> glycine [extracellular] + tyrosine [cytosol]
   Genes: SLC7A5
   Evidence: PMID 14770309, 14770310

832. HMR_5466
   glycine [cytosol] + leucine [extracellular] <=> glycine [extracellular] + leucine [cytosol]
   Genes: SLC7A5
   Evidence: PMID 14770309, 14770310

833. HMR_5467
   glycine [cytosol] + proline [extracellular] <=> glycine [extracellular] + proline [cytosol]
   Genes: SLC7A5
   Evidence: PMID 14770309, 14770310

834. HMR_5469
   glycine [cytosol] + valine [extracellular] <=> glycine [extracellular] + valine [cytosol]
   Genes: SLC7A5
   Evidence: PMID 14770309, 14770310

835. HMR_5470
   glycine [cytosol] + threonine [extracellular] <=> glycine [extracellular] + threonine [cytosol]
   Genes: SLC7A5 or SLC7A10 or SLC3A2
   Evidence: PMID 14770309, 14770310

836. HMR_5471
   glycine [cytosol] + homoserine [extracellular] <=> glycine [extracellular] + homoserine [cytosol]
   Genes: SLC7A5
   Evidence: PMID 14770309, 14770310

837. HMR_5472
   glycine [cytosol] + isoleucine [extracellular] <=> glycine [extracellular] + isoleucine [cytosol]
   Genes: SLC7A5
   Evidence: PMID 14770309, 14770310

838. HMR_5588
   glutamine [cytosol] + glycine [extracellular] + Na+ [extracellular] => glutamine [extracellular] + glycine [cytosol] + Na+ [cytosol]
   Genes: SLC7A6 or SLC7A5
   Evidence: PMID 14770309, 14770310

839. HMR_5493
   glutamine [cytosol] + leucine [extracellular] <=> glutamine [extracellular] + leucine [cytosol]
   Genes: SLC7A5
   Evidence: PMID 14770309, 14770310

840. HMR_5494
   glutamine [cytosol] + proline [extracellular] <=> glutamine [extracellular] + proline [cytosol]
   Genes: SLC7A5
   Evidence: PMID 14770309, 14770310

841. HMR_5496
   glutamine [cytosol] + valine [extracellular] <=> glutamine [extracellular] + valine [cytosol]
   Genes: SLC7A5
   Evidence: PMID 14770309, 14770310

842. HMR_5497
   glutamine [cytosol] + threonine [extracellular] <=> glutamine [extracellular] + threonine [cytosol]
   Genes: SLC7A5 or SLC7A10 or SLC3A2
   Evidence: PMID 14770309, 14770310

843. HMR_5498
   glutamine [cytosol] + homoserine [extracellular] <=> glutamine [extracellular] + homoserine [cytosol]
   Genes: SLC7A5
   Evidence: PMID 14770309, 14770310

844. HMR_5499
   glutamine [cytosol] + isoleucine [extracellular] <=> glutamine [extracellular] + isoleucine [cytosol]
   Genes: SLC7A5
   Evidence: PMID 14770309, 14770310

845. HMR_5617
   glutamine [extracellular] + glycine [cytosol] + Na+ [extracellular] => glutamine [cytosol] + glycine [extracellular] + Na+ [cytosol]
   Genes: SLC7A6 or SLC7A5
   Evidence: PMID 14770309, 14770310

846. HMR_5634
   glutamine [cytosol] + Na+ [extracellular] + serine [extracellular] => glutamine [extracellular] + Na+ [cytosol] + serine [cytosol]
   Genes: SLC7A6 or SLC1A5
   Evidence: PMID 14770309, 14770310

847. HMR_5619
   glutamine [extracellular] + Na+ [extracellular] + serine [cytosol] => glutamine [cytosol] + Na+ [cytosol] + serine [extracellular]
   Genes: SLC7A6 or SLC1A5
   Evidence: PMID 14770309, 14770310

848. HMR_5649
   glutamine [cytosol] + methionine [extracellular] + Na+ [extracellular] => glutamine [extracellular] + methionine [cytosol] + Na+ [cytosol]
   Genes: SLC7A6 or SLC7A5
   Evidence: PMID 14770309, 14770310

849. HMR_5620
   glutamine [extracellular] + methionine [cytosol] + Na+ [extracellular] => glutamine [cytosol] + methionine [extracellular] + Na+ [cytosol]
   Genes: SLC7A6 or SLC7A5
   Evidence: PMID 14770309, 14770310

850. HMR_5664
   glutamine [cytosol] + Na+ [extracellular] + tryptophan [extracellular] => glutamine [extracellular] + Na+ [cytosol] + tryptophan [cytosol]
   Genes: SLC7A6 or SLC7A5
   Evidence: PMID 14770309, 14770310

851. HMR_5621
   glutamine [extracellular] + Na+ [extracellular] + tryptophan [cytosol] => glutamine [cytosol] + Na+ [cytosol] + tryptophan [extracellular]
   Genes: SLC7A6 or SLC7A5
   Evidence: PMID 14770309, 14770310

852. HMR_5679
   glutamine [cytosol] + Na+ [extracellular] + phenylalanine [extracellular] => glutamine [extracellular] + Na+ [cytosol] + phenylalanine [cytosol]
   Genes: SLC7A6
   Evidence: PMID 14770309, 14770310

853. HMR_5622
   glutamine [extracellular] + Na+ [extracellular] + phenylalanine [cytosol] => glutamine [cytosol] + Na+ [cytosol] + phenylalanine [extracellular]
   Genes: SLC7A6 or SLC7A5
   Evidence: PMID 14770309, 14770310

854. HMR_5694
   glutamine [cytosol] + Na+ [extracellular] + tyrosine [extracellular] => glutamine [extracellular] + Na+ [cytosol] + tyrosine [cytosol]
   Genes: SLC7A6
   Evidence: PMID 14770309, 14770310

855. HMR_5623
   glutamine [extracellular] + Na+ [extracellular] + tyrosine [cytosol] => glutamine [cytosol] + Na+ [cytosol] + tyrosine [extracellular]
   Genes: SLC7A6 or SLC7A5
   Evidence: PMID 14770309, 14770310

856. HMR_5709
   cysteine [extracellular] + glutamine [cytosol] + Na+ [extracellular] => cysteine [cytosol] + glutamine [extracellular] + Na+ [cytosol]
   Genes: SLC7A6 or SLC1A5 or SLC1A4
   Evidence: PMID 14770309, 14770310

857. HMR_5553
   cysteine [cytosol] + valine [extracellular] <=> cysteine [extracellular] + valine [cytosol]
   Genes: SLC7A5
   Evidence: PMID 14770309, 14770310

858. HMR_5554
   cysteine [cytosol] + threonine [extracellular] <=> cysteine [extracellular] + threonine [cytosol]
   Genes: SLC7A5
   Evidence: PMID 14770309, 14770310

859. HMR_5555
   cysteine [cytosol] + homoserine [extracellular] <=> cysteine [extracellular] + homoserine [cytosol]
   Genes: SLC7A5
   Evidence: PMID 14770309, 14770310

860. HMR_5556
   cysteine [cytosol] + isoleucine [extracellular] <=> cysteine [extracellular] + isoleucine [cytosol]
   Genes: SLC7A5
   Evidence: PMID 14770309, 14770310

861. HMR_5707
   cysteine [extracellular] + glycine [cytosol] + Na+ [extracellular] => cysteine [cytosol] + glycine [extracellular] + Na+ [cytosol]
   Genes: SLC7A6
   Evidence: PMID 14770309, 14770310

862. HMR_5594
   cysteine [cytosol] + glycine [extracellular] + Na+ [extracellular] => cysteine [extracellular] + glycine [cytosol] + Na+ [cytosol]
   Genes: SLC7A6 or SLC7A5
   Evidence: PMID 14770309, 14770310

863. HMR_5710
   cysteine [extracellular] + Na+ [extracellular] + serine [cytosol] => cysteine [cytosol] + Na+ [cytosol] + serine [extracellular]
   Genes: SLC7A6 or SLC1A5 or SLC1A4
   Evidence: PMID 14770309, 14770310

864. HMR_5624
   cysteine [cytosol] + glutamine [extracellular] + Na+ [extracellular] => cysteine [extracellular] + glutamine [cytosol] + Na+ [cytosol]
   Genes: SLC7A6 or SLC1A5
   Evidence: PMID 14770309, 14770310

865. HMR_5711
   cysteine [extracellular] + methionine [cytosol] + Na+ [extracellular] => cysteine [cytosol] + methionine [extracellular] + Na+ [cytosol]
   Genes: SLC7A6
   Evidence: PMID 14770309, 14770310

866. HMR_5639
   cysteine [cytosol] + Na+ [extracellular] + serine [extracellular] => cysteine [extracellular] + Na+ [cytosol] + serine [cytosol]
   Genes: SLC7A6 or SLC1A5 or SLC1A4
   Evidence: PMID 14770309, 14770310

867. HMR_5712
   cysteine [extracellular] + Na+ [extracellular] + tryptophan [cytosol] => cysteine [cytosol] + Na+ [cytosol] + tryptophan [extracellular]
   Genes: SLC7A6
   Evidence: PMID 14770309, 14770310

868. HMR_5654
   cysteine [cytosol] + methionine [extracellular] + Na+ [extracellular] => cysteine [extracellular] + methionine [cytosol] + Na+ [cytosol]
   Genes: SLC7A6 or SLC7A5
   Evidence: PMID 14770309, 14770310

869. HMR_5713
   cysteine [extracellular] + Na+ [extracellular] + phenylalanine [cytosol] => cysteine [cytosol] + Na+ [cytosol] + phenylalanine [extracellular]
   Genes: SLC7A6
   Evidence: PMID 14770309, 14770310

870. HMR_5669
   cysteine [cytosol] + Na+ [extracellular] + tryptophan [extracellular] => cysteine [extracellular] + Na+ [cytosol] + tryptophan [cytosol]
   Genes: SLC7A6 or SLC7A5
   Evidence: PMID 14770309, 14770310

871. HMR_5714
   cysteine [extracellular] + Na+ [extracellular] + tyrosine [cytosol] => cysteine [cytosol] + Na+ [cytosol] + tyrosine [extracellular]
   Genes: SLC7A6
   Evidence: PMID 14770309, 14770310

872. HMR_5684
   cysteine [cytosol] + Na+ [extracellular] + phenylalanine [extracellular] => cysteine [extracellular] + Na+ [cytosol] + phenylalanine [cytosol]
   Genes: SLC7A6
   Evidence: PMID 14770309, 14770310

873. HMR_5715
   cysteine [extracellular] + leucine [cytosol] + Na+ [extracellular] => cysteine [cytosol] + leucine [extracellular] + Na+ [cytosol]
   Genes: SLC7A6
   Evidence: PMID 14770309, 14770310

874. HMR_5699
   cysteine [cytosol] + Na+ [extracellular] + tyrosine [extracellular] => cysteine [extracellular] + Na+ [cytosol] + tyrosine [cytosol]
   Genes: SLC7A6
   Evidence: PMID 14770309, 14770310

875. HMR_5716
   cysteine [extracellular] + Na+ [extracellular] + proline [cytosol] => cysteine [cytosol] + Na+ [cytosol] + proline [extracellular]
   Genes: SLC7A6
   Evidence: PMID 14770309, 14770310

876. HMR_5730
   cysteine [cytosol] + leucine [extracellular] + Na+ [extracellular] => cysteine [extracellular] + leucine [cytosol] + Na+ [cytosol]
   Genes: SLC7A6
   Evidence: PMID 14770309, 14770310

877. HMR_5718
   cysteine [extracellular] + Na+ [extracellular] + valine [cytosol] => cysteine [cytosol] + Na+ [cytosol] + valine [extracellular]
   Genes: SLC7A6
   Evidence: PMID 14770309, 14770310

878. HMR_5745
   cysteine [cytosol] + Na+ [extracellular] + proline [extracellular] => cysteine [extracellular] + Na+ [cytosol] + proline [cytosol]
   Genes: SLC7A6
   Evidence: PMID 14770309, 14770310

879. HMR_5719
   cysteine [extracellular] + Na+ [extracellular] + threonine [cytosol] => cysteine [cytosol] + Na+ [cytosol] + threonine [extracellular]
   Genes: SLC7A6 or SLC1A5 or SLC1A4 or SLC7A11
   Evidence: PMID 14770309, 14770310

880. HMR_5775
   cysteine [cytosol] + Na+ [extracellular] + valine [extracellular] => cysteine [extracellular] + Na+ [cytosol] + valine [cytosol]
   Genes: SLC7A6
   Evidence: PMID 14770309, 14770310

881. HMR_5720
   cysteine [extracellular] + homoserine [cytosol] + Na+ [extracellular] => cysteine [cytosol] + homoserine [extracellular] + Na+ [cytosol]
   Genes: SLC7A6
   Evidence: PMID 14770309, 14770310

882. HMR_5790
   cysteine [cytosol] + Na+ [extracellular] + threonine [extracellular] => cysteine [extracellular] + Na+ [cytosol] + threonine [cytosol]
   Genes: SLC7A6 or SLC1A5 or SLC1A4
   Evidence: PMID 14770309, 14770310

883. HMR_5721
   cysteine [extracellular] + isoleucine [cytosol] + Na+ [extracellular] => cysteine [cytosol] + isoleucine [extracellular] + Na+ [cytosol]
   Genes: SLC7A6
   Evidence: PMID 14770309, 14770310

884. HMR_5805
   cysteine [cytosol] + homoserine [extracellular] + Na+ [extracellular] => cysteine [extracellular] + homoserine [cytosol] + Na+ [cytosol]
   Genes: SLC7A6
   Evidence: PMID 14770309, 14770310

885. HMR_5867
   cysteine [extracellular] + lysine [cytosol] + Na+ [extracellular] => cysteine [cytosol] + lysine [extracellular] + Na+ [cytosol]
   Genes: SLC7A6
   Evidence: PMID 14770309, 14770310

886. HMR_5820
   cysteine [cytosol] + isoleucine [extracellular] + Na+ [extracellular] => cysteine [extracellular] + isoleucine [cytosol] + Na+ [cytosol]
   Genes: SLC7A6
   Evidence: PMID 14770309, 14770310

887. HMR_5869
   cysteine [extracellular] + Na+ [extracellular] + ornithine [cytosol] => cysteine [cytosol] + Na+ [cytosol] + ornithine [extracellular]
   Genes: SLC7A6
   Evidence: PMID 14770309, 14770310

888. HMR_5915
   cysteine [cytosol] + lysine [extracellular] => cysteine [extracellular] + lysine [cytosol]
   Genes: SLC7A9 or SLC7A6 or SLC3A1
   Evidence: PMID 14770309, 14770310

889. HMR_5870
   cysteine [extracellular] + histidine [cytosol] + Na+ [extracellular] => cysteine [cytosol] + histidine [extracellular] + Na+ [cytosol]
   Genes: SLC7A6
   Evidence: PMID 14770309, 14770310

890. HMR_5947
   cysteine [cytosol] + ornithine [extracellular] => cysteine [extracellular] + ornithine [cytosol]
   Genes: SLC7A9 or SLC7A6 or SLC3A1
   Evidence: PMID 14770309, 14770310

891. HMR_6377
   cysteine [extracellular] + Na+ [extracellular] => cysteine [cytosol] + Na+ [cytosol]
   Genes: SLC6A15 or SLC1A5 or SLC1A4 or SLC38A4 or SLC6A19 or SLC6A14
   Evidence: PMID 12845534, 10823827, 11452978, 15632147

892. HMR_5963
   cysteine [cytosol] + histidine [extracellular] => cysteine [extracellular] + histidine [cytosol]
   Genes: SLC7A9 or SLC7A6 or SLC3A1
   Evidence: PMID 14770309, 14770310

893. HMR_9599
   chloride [extracellular] + cysteine [extracellular] + 2 Na+ [extracellular] => chloride [cytosol] + cysteine [cytosol] + 2 Na+ [cytosol]
   Genes: SLC6A9 or SLC6A14

894. Transport of L-Cysteine with Symport of Sodium And Antiport of Proton by Snat5 Transporter
   cysteine [extracellular] + H+ [cytosol] + Na+ [extracellular] <=> cysteine [cytosol] + H+ [extracellular] + Na+ [cytosol]
   Genes: SLC38A5
   Evidence: PMID 12845534, 18195088

895. Cysteine Transport by B0At3
   chloride [extracellular] + cysteine [extracellular] + Na+ [extracellular] => chloride [cytosol] + cysteine [cytosol] + Na+ [cytosol]
   Genes: CLTRN or SLC6A18

896. HMR_5840
   glutamine [extracellular] + histidine [cytosol] + Na+ [extracellular] => glutamine [cytosol] + histidine [extracellular] + Na+ [cytosol]
   Genes: SLC7A6
   Evidence: PMID 14770309, 14770310

897. HMR_5724
   glutamine [cytosol] + leucine [extracellular] + Na+ [extracellular] => glutamine [extracellular] + leucine [cytosol] + Na+ [cytosol]
   Genes: SLC7A6
   Evidence: PMID 14770309, 14770310

898. HMR_5625
   glutamine [extracellular] + leucine [cytosol] + Na+ [extracellular] => glutamine [cytosol] + leucine [extracellular] + Na+ [cytosol]
   Genes: SLC7A6 or SLC7A5
   Evidence: PMID 14770309, 14770310

899. HMR_5739
   glutamine [cytosol] + Na+ [extracellular] + proline [extracellular] => glutamine [extracellular] + Na+ [cytosol] + proline [cytosol]
   Genes: SLC7A6
   Evidence: PMID 14770309, 14770310

900. HMR_5626
   glutamine [extracellular] + Na+ [extracellular] + proline [cytosol] => glutamine [cytosol] + Na+ [cytosol] + proline [extracellular]
   Genes: SLC7A6 or SLC7A5
   Evidence: PMID 14770309, 14770310

901. HMR_5769
   glutamine [cytosol] + Na+ [extracellular] + valine [extracellular] => glutamine [extracellular] + Na+ [cytosol] + valine [cytosol]
   Genes: SLC7A6
   Evidence: PMID 14770309, 14770310

902. HMR_5628
   glutamine [extracellular] + Na+ [extracellular] + valine [cytosol] => glutamine [cytosol] + Na+ [cytosol] + valine [extracellular]
   Genes: SLC7A6 or SLC7A5
   Evidence: PMID 14770309, 14770310

903. HMR_5784
   glutamine [cytosol] + Na+ [extracellular] + threonine [extracellular] => glutamine [extracellular] + Na+ [cytosol] + threonine [cytosol]
   Genes: SLC7A6 or SLC1A5
   Evidence: PMID 14770309, 14770310

904. HMR_5629
   glutamine [extracellular] + Na+ [extracellular] + threonine [cytosol] => glutamine [cytosol] + Na+ [cytosol] + threonine [extracellular]
   Genes: SLC7A6 or SLC1A5
   Evidence: PMID 14770309, 14770310

905. HMR_5799
   glutamine [cytosol] + homoserine [extracellular] + Na+ [extracellular] => glutamine [extracellular] + homoserine [cytosol] + Na+ [cytosol]
   Genes: SLC7A6
   Evidence: PMID 14770309, 14770310

906. HMR_5630
   glutamine [extracellular] + homoserine [cytosol] + Na+ [extracellular] => glutamine [cytosol] + homoserine [extracellular] + Na+ [cytosol]
   Genes: SLC7A6 or SLC7A5
   Evidence: PMID 14770309, 14770310

907. HMR_5814
   glutamine [cytosol] + isoleucine [extracellular] + Na+ [extracellular] => glutamine [extracellular] + isoleucine [cytosol] + Na+ [cytosol]
   Genes: SLC7A6
   Evidence: PMID 14770309, 14770310

908. HMR_5631
   glutamine [extracellular] + isoleucine [cytosol] + Na+ [extracellular] => glutamine [cytosol] + isoleucine [extracellular] + Na+ [cytosol]
   Genes: SLC7A6 or SLC7A5
   Evidence: PMID 14770309, 14770310

909. HMR_5909
   glutamine [cytosol] + lysine [extracellular] => glutamine [extracellular] + lysine [cytosol]
   Genes: SLC7A9 or SLC7A6 or SLC3A1
   Evidence: PMID 14770309, 14770310

910. HMR_5837
   glutamine [extracellular] + lysine [cytosol] + Na+ [extracellular] => glutamine [cytosol] + lysine [extracellular] + Na+ [cytosol]
   Genes: SLC7A6
   Evidence: PMID 14770309, 14770310

911. HMR_5941
   glutamine [cytosol] + ornithine [extracellular] => glutamine [extracellular] + ornithine [cytosol]
   Genes: SLC7A9 or SLC7A6 or SLC3A1
   Evidence: PMID 14770309, 14770310

912. HMR_5839
   glutamine [extracellular] + Na+ [extracellular] + ornithine [cytosol] => glutamine [cytosol] + Na+ [cytosol] + ornithine [extracellular]
   Genes: SLC7A6
   Evidence: PMID 14770309, 14770310

913. HMR_5957
   glutamine [cytosol] + histidine [extracellular] => glutamine [extracellular] + histidine [cytosol]
   Genes: SLC7A9 or SLC7A6 or SLC3A1
   Evidence: PMID 14770309, 14770310

914. HMR_6380
   glutamine [extracellular] + H+ [cytosol] + Na+ [extracellular] => glutamine [cytosol] + H+ [extracellular] + Na+ [cytosol]
   Genes: SLC38A5 or SLC38A1 or SLC38A2 or SLC38A4 or SLC6A14
   Evidence: PMID 12845534

915. HMR_7643
   D-alanine [cytosol] + glutamine [extracellular] <=> D-alanine [extracellular] + glutamine [cytosol]
   Genes: SLC7A10 or SLC3A2

916. HMR_7644
   D-alanine [cytosol] + glycine [extracellular] <=> D-alanine [extracellular] + glycine [cytosol]
   Genes: SLC7A10 or SLC3A2

917. HMR_7645
   D-alanine [extracellular] + H+ [extracellular] => D-alanine [cytosol] + H+ [cytosol]
   Genes: SLC36A1

918. HMR_7646
   D-alanine [cytosol] => D-alanine [peroxisome]
   Genes: SLC36A1

919. HMR_9190
   D-alanine [extracellular] => D-alanine [cytosol]
   Genes: SLC7A10 or SLC3A2

920. HMR_5632
   glycine [cytosol] + Na+ [extracellular] + serine [extracellular] => glycine [extracellular] + Na+ [cytosol] + serine [cytosol]
   Genes: SLC7A6 or SLC7A5
   Evidence: PMID 14770309, 14770310

921. HMR_5589
   glycine [extracellular] + Na+ [extracellular] + serine [cytosol] => glycine [cytosol] + Na+ [cytosol] + serine [extracellular]
   Genes: SLC7A6 or SLC7A5
   Evidence: PMID 14770309, 14770310

922. HMR_5647
   glycine [cytosol] + methionine [extracellular] + Na+ [extracellular] => glycine [extracellular] + methionine [cytosol] + Na+ [cytosol]
   Genes: SLC7A6 or SLC7A5
   Evidence: PMID 14770309, 14770310

923. HMR_5590
   glycine [extracellular] + methionine [cytosol] + Na+ [extracellular] => glycine [cytosol] + methionine [extracellular] + Na+ [cytosol]
   Genes: SLC7A6 or SLC7A5
   Evidence: PMID 14770309, 14770310

924. HMR_5662
   glycine [cytosol] + Na+ [extracellular] + tryptophan [extracellular] => glycine [extracellular] + Na+ [cytosol] + tryptophan [cytosol]
   Genes: SLC7A6 or SLC7A5
   Evidence: PMID 14770309, 14770310

925. HMR_5591
   glycine [extracellular] + Na+ [extracellular] + tryptophan [cytosol] => glycine [cytosol] + Na+ [cytosol] + tryptophan [extracellular]
   Genes: SLC7A6 or SLC7A5
   Evidence: PMID 14770309, 14770310

926. HMR_5677
   glycine [cytosol] + Na+ [extracellular] + phenylalanine [extracellular] => glycine [extracellular] + Na+ [cytosol] + phenylalanine [cytosol]
   Genes: SLC7A6
   Evidence: PMID 14770309, 14770310

927. HMR_5592
   glycine [extracellular] + Na+ [extracellular] + phenylalanine [cytosol] => glycine [cytosol] + Na+ [cytosol] + phenylalanine [extracellular]
   Genes: SLC7A6 or SLC7A5
   Evidence: PMID 14770309, 14770310

928. HMR_5692
   glycine [cytosol] + Na+ [extracellular] + tyrosine [extracellular] => glycine [extracellular] + Na+ [cytosol] + tyrosine [cytosol]
   Genes: SLC7A6
   Evidence: PMID 14770309, 14770310

929. HMR_5593
   glycine [extracellular] + Na+ [extracellular] + tyrosine [cytosol] => glycine [cytosol] + Na+ [cytosol] + tyrosine [extracellular]
   Genes: SLC7A6 or SLC7A5
   Evidence: PMID 14770309, 14770310

930. HMR_5722
   glycine [cytosol] + leucine [extracellular] + Na+ [extracellular] => glycine [extracellular] + leucine [cytosol] + Na+ [cytosol]
   Genes: SLC7A6
   Evidence: PMID 14770309, 14770310

931. HMR_5595
   glycine [extracellular] + leucine [cytosol] + Na+ [extracellular] => glycine [cytosol] + leucine [extracellular] + Na+ [cytosol]
   Genes: SLC7A6 or SLC7A5
   Evidence: PMID 14770309, 14770310

932. HMR_5737
   glycine [cytosol] + Na+ [extracellular] + proline [extracellular] => glycine [extracellular] + Na+ [cytosol] + proline [cytosol]
   Genes: SLC7A6
   Evidence: PMID 14770309, 14770310

933. HMR_5596
   glycine [extracellular] + Na+ [extracellular] + proline [cytosol] => glycine [cytosol] + Na+ [cytosol] + proline [extracellular]
   Genes: SLC7A6 or SLC7A5
   Evidence: PMID 14770309, 14770310

934. HMR_5767
   glycine [cytosol] + Na+ [extracellular] + valine [extracellular] => glycine [extracellular] + Na+ [cytosol] + valine [cytosol]
   Genes: SLC7A6
   Evidence: PMID 14770309, 14770310

935. HMR_5598
   glycine [extracellular] + Na+ [extracellular] + valine [cytosol] => glycine [cytosol] + Na+ [cytosol] + valine [extracellular]
   Genes: SLC7A6 or SLC7A5
   Evidence: PMID 14770309, 14770310

936. HMR_5782
   glycine [cytosol] + Na+ [extracellular] + threonine [extracellular] => glycine [extracellular] + Na+ [cytosol] + threonine [cytosol]
   Genes: SLC7A6
   Evidence: PMID 14770309, 14770310

937. HMR_5599
   glycine [extracellular] + Na+ [extracellular] + threonine [cytosol] => glycine [cytosol] + Na+ [cytosol] + threonine [extracellular]
   Genes: SLC7A6 or SLC7A5
   Evidence: PMID 14770309, 14770310

938. HMR_5797
   glycine [cytosol] + homoserine [extracellular] + Na+ [extracellular] => glycine [extracellular] + homoserine [cytosol] + Na+ [cytosol]
   Genes: SLC7A6
   Evidence: PMID 14770309, 14770310

939. HMR_5600
   glycine [extracellular] + homoserine [cytosol] + Na+ [extracellular] => glycine [cytosol] + homoserine [extracellular] + Na+ [cytosol]
   Genes: SLC7A6 or SLC7A5
   Evidence: PMID 14770309, 14770310

940. HMR_5812
   glycine [cytosol] + isoleucine [extracellular] + Na+ [extracellular] => glycine [extracellular] + isoleucine [cytosol] + Na+ [cytosol]
   Genes: SLC7A6
   Evidence: PMID 14770309, 14770310

941. HMR_5601
   glycine [extracellular] + isoleucine [cytosol] + Na+ [extracellular] => glycine [cytosol] + isoleucine [extracellular] + Na+ [cytosol]
   Genes: SLC7A6 or SLC7A5
   Evidence: PMID 14770309, 14770310

942. HMR_5907
   glycine [cytosol] + lysine [extracellular] => glycine [extracellular] + lysine [cytosol]
   Genes: SLC7A9 or SLC7A6 or SLC3A1
   Evidence: PMID 14770309, 14770310

943. HMR_5827
   glycine [extracellular] + lysine [cytosol] + Na+ [extracellular] => glycine [cytosol] + lysine [extracellular] + Na+ [cytosol]
   Genes: SLC7A6
   Evidence: PMID 14770309, 14770310

944. HMR_5939
   glycine [cytosol] + ornithine [extracellular] => glycine [extracellular] + ornithine [cytosol]
   Genes: SLC7A9 or SLC7A6 or SLC3A1
   Evidence: PMID 14770309, 14770310

945. HMR_5829
   glycine [extracellular] + Na+ [extracellular] + ornithine [cytosol] => glycine [cytosol] + Na+ [cytosol] + ornithine [extracellular]
   Genes: SLC7A6
   Evidence: PMID 14770309, 14770310

946. HMR_5955
   glycine [cytosol] + histidine [extracellular] => glycine [extracellular] + histidine [cytosol]
   Genes: SLC7A9 or SLC7A6 or SLC3A1
   Evidence: PMID 14770309, 14770310

947. HMR_6371
   glycine [extracellular] + H+ [extracellular] => glycine [cytosol] + H+ [cytosol]
   Genes: SLC36A1 or SLC36A4 or SLC36A3 or SLC36A2
   Evidence: PMID 12748860

948. HMR_7737
   ATP [cytosol] + 3 glycine [cytosol] + H2O [cytosol] => ADP [cytosol] + 3 glycine [extracellular] + Pi [cytosol]
   Genes: SLC32A1

949. HMR_8734
   D-serine [cytosol] + glycine [extracellular] <=> D-serine [extracellular] + glycine [cytosol]
   Genes: SLC7A10 or SLC3A2

950. HMR_8733
   D-serine [cytosol] + glutamine [extracellular] <=> D-serine [extracellular] + glutamine [cytosol]
   Genes: SLC7A10 or SLC3A2

951. HMR 9191
   D-serine [extracellular] => D-serine [cytosol]
   Genes: SLC7A10 or SLC3A2

952. Transport of Glycine   via Proton Symport, Reversible, Lysosomal, EC 2.7.1.31
   glycine [lysosome] + H+ [lysosome] <=> glycine [cytosol] + H+ [cytosol]
   Genes: SLC36A1
   Evidence: PMID 11390972, 11959859

953. Secretion of Glycine  via Secretory Vesicle (ATP Driven)
   ATP [cytosol] + glycine [cytosol] + H2O [cytosol] => ADP [cytosol] + glycine [extracellular] + H+ [cytosol] + Pi [cytosol]
   Genes: SLC32A1
   Evidence: PMID 12750892, 15383652

954. HMR_9606
   glycine [extracellular] + H+ [cytosol] + Na+ [extracellular] => glycine [cytosol] + H+ [extracellular] + Na+ [cytosol]
   Genes: SLC38A5

955. Hydrolysis of Glycylycine for Uptake
   H2O + Glycyl-Glycine <=> 2 glycine  (cytosol)
   Genes: CNDP2 or CNDP1
   Evidence: PMID 6993048, 4919261, 20178671, 12473676

956. Hydrolysis of Glycylsarcosine for Uptake
   H2O + Glycylsarcosine <=> glycine + sarcosine  (cytosol)
   Genes: TPP1
   Evidence: PMID 6746633, 4778946, 7171621, 3293467

957. Hydrolysis of Glycylproline
   H2O + L-Prolinylglycine <=> glycine + proline  (cytosol)
   Genes: PEPD
   Evidence: PMID 15552267

958. Hydrolysis of Glycylleucine, EC 3.4.11.2
   H2O + Glycylleucine <=> glycine + leucine  (cytosol)
   Genes: DPEP1 or CNDP2
   Evidence: PMID 4074331, 964683

959. Hydrolysis of Prolylglycine, EC 3.4.13.18
   H2O + Glycylproline <=> glycine + proline  (cytosol)
   Genes: PEPD
   Evidence: PMID 14580160, 2317925, 18340504

960. HMR_5087
   proline [cytosol] => proline [extracellular]
   Genes: SLC7A2 or SLC7A8 or SLC7A5 or SLC36A1 or SLC7A1 or SLC43A1 or SLC7A7 or SLC7A3 or SLC43A2
   Evidence: PMID 12930836, 16288981, 911815, 10049700, 10574970, 11389679, 11557028, 11564694, 12824232, 14574404

961. HMR_5322
   Na+ [extracellular] + proline [extracellular] => Na+ [cytosol] + proline [cytosol]
   Genes: SLC6A7 or SLC6A15 or SLC38A1 or SLC38A2 or SLC38A4 or SLC6A20
   Evidence: PMID 12845534, 10823827, 11452978, 15632147

962. HMR_5506
   proline [cytosol] + serine [extracellular] <=> proline [extracellular] + serine [cytosol]
   Genes: SLC7A5
   Evidence: PMID 14770309, 14770310

963. HMR_5517
   methionine [cytosol] + proline [extracellular] <=> methionine [extracellular] + proline [cytosol]
   Genes: SLC7A5
   Evidence: PMID 14770309, 14770310

964. HMR_5500
   methionine [cytosol] + serine [extracellular] <=> methionine [extracellular] + serine [cytosol]
   Genes: SLC7A5
   Evidence: PMID 14770309, 14770310

965. HMR_5512
   methionine [cytosol] + tryptophan [extracellular] <=> methionine [extracellular] + tryptophan [cytosol]
   Genes: SLC7A5
   Evidence: PMID 14770309, 14770310

966. HMR_5513
   methionine [cytosol] + phenylalanine [extracellular] <=> methionine [extracellular] + phenylalanine [cytosol]
   Genes: SLC7A5
   Evidence: PMID 14770309, 14770310

967. HMR_5514
   methionine [cytosol] + tyrosine [extracellular] <=> methionine [extracellular] + tyrosine [cytosol]
   Genes: SLC7A5
   Evidence: PMID 14770309, 14770310

968. HMR_5516
   leucine [cytosol] + methionine [extracellular] <=> leucine [extracellular] + methionine [cytosol]
   Genes: SLC7A5 or SLC3A2
   Evidence: PMID 14770309, 14770310

969. HMR_5085
   leucine [cytosol] <=> leucine [extracellular]
   Genes: SLC7A2 or SLC7A8 or SLC7A5 or SLC36A1 or SLC7A1 or SLC43A1 or SLC7A7 or SLC7A3 or SLC43A2 or SLC3A2
   Evidence: PMID 12930836, 16288981, 911815, 10049700, 10574970, 11389679, 11557028, 11564694, 12824232, 14574404

970. HMR_5315
   leucine [extracellular] + Na+ [extracellular] => leucine [cytosol] + Na+ [cytosol]
   Genes: SLC7A2 or SLC6A15 or SLC38A1 or SLC38A2 or SLC38A4 or SLC7A1 or SLC7A3 or SLC3A2 or SLC6A19 or SLC6A14
   Evidence: PMID 12930836, 17322374

971. HMR_5505
   leucine [cytosol] + serine [extracellular] <=> leucine [extracellular] + serine [cytosol]
   Genes: SLC7A5
   Evidence: PMID 14770309, 14770310

972. HMR_5526
   leucine [cytosol] + tryptophan [extracellular] <=> leucine [extracellular] + tryptophan [cytosol]
   Genes: SLC7A5
   Evidence: PMID 14770309, 14770310

973. HMR_5535
   leucine [cytosol] + phenylalanine [extracellular] <=> leucine [extracellular] + phenylalanine [cytosol]
   Genes: SLC7A5 or ABCA1
   Evidence: PMID 14770309, 14770310

974. HMR_5543
   leucine [cytosol] + tyrosine [extracellular] <=> leucine [extracellular] + tyrosine [cytosol]
   Genes: SLC7A5
   Evidence: PMID 14770309, 14770310

975. HMR_5557
   leucine [cytosol] + proline [extracellular] <=> leucine [extracellular] + proline [cytosol]
   Genes: SLC7A5
   Evidence: PMID 14770309, 14770310

976. HMR_5559
   leucine [cytosol] + valine [extracellular] <=> leucine [extracellular] + valine [cytosol]
   Genes: SLC7A5
   Evidence: PMID 14770309, 14770310

977. HMR_5560
   leucine [cytosol] + threonine [extracellular] <=> leucine [extracellular] + threonine [cytosol]
   Genes: SLC7A5
   Evidence: PMID 14770309, 14770310

978. HMR_5561
   homoserine [cytosol] + leucine [extracellular] <=> homoserine [extracellular] + leucine [cytosol]
   Genes: SLC7A5
   Evidence: PMID 14770309, 14770310

979. HMR_5441
   homoserine [cytosol] <=> homoserine [extracellular]
   Genes: SLC43A1
   Evidence: PMID 12930836, 16288981, 911815, 10049700, 10574970, 11389679, 11557028, 11564694, 12824232, 14574404

Subsystem: Transport reactions